Cardiolipin Biosynthesis CL(12:0/18:0/i-19:0/i-20:0) (PW192900)

Organism: Homo sapiens
Category: Metabolic

Summary:
Cardiolipin (CL) is an important component of the inner mitochondrial membrane where it constitutes about 20% of the total lipid composition. It is essential for the optimal function of numerous enzymes that are involved in mitochondrial energy metabolism (Wikipedia). Cardiolipin biosynthesis occurs mainly in the mitochondria, but there also exists an alternative synthesis route for CDP-diacylglycerol that takes place in the endoplasmic reticulum. This second route may supplement this pathway. All membrane-localized enzymes are coloured dark green in the image. First, dihydroxyacetone phosphate (or glycerone phosphate) from glycolysis is used by the cytosolic enzyme glycerol-3-phosphate dehydrogenase [NAD(+)] to synthesize sn-glycerol 3-phosphate. Second, the mitochondrial outer membrane enzyme glycerol-3-phosphate acyltransferase esterifies an acyl-group to the sn-1 position of sn-glycerol 3-phosphate to form 1-acyl-sn-glycerol 3-phosphate (lysophosphatidic acid or LPA). Third, the enzyme 1-acyl-sn-glycerol-3-phosphate acyltransferase converts LPA into phosphatidic acid (PA or 1,2-diacyl-sn-glycerol 3-phosphate) by esterifying an acyl-group to the sn-2 position of the glycerol backbone. PA is then transferred to the inner mitochondrial membrane to continue cardiolipin synthesis. Fourth, magnesium-dependent phosphatidate cytidylyltransferase catalyzes the conversion of PA into CDP-diacylglycerol. Fifth, CDP-diacylglycerol--glycerol-3-phosphate 3-phosphatidyltransferase synthesizes phosphatidylglycerophosphate (PGP). Sixth, phosphatidylglycerophosphatase and protein-tyrosine phosphatase dephosphorylates PGP to form phosphatidylglycerol (PG). Last, cardiolipin synthase catalyzes the synthesis of cardiolipin by transferring a phosphatidyl group from a second CDP-diacylglycerol to PG. It requires a divalent metal cation cofactor.

Proteins:
Glycerol-3-phosphate dehydrogenase [NAD(+)], cytoplasmic (GPD1, P21695); 1-Acyl-sn-glycerol-3-phosphate acyltransferase epsilon (AGPAT5, Q9NUQ2); Phosphatidate cytidylyltransferase 2 (CDS2, O95674); CDP-diacylglycerol--glycerol-3-phosphate 3-phosphatidyltransferase, mitochondrial (PGS1, Q32NB8); Phosphatidylglycerophosphatase and protein-tyrosine phosphatase 1 (PTPMT1, Q8WUK0); Cardiolipin synthase (CRLS1, Q9UJA2); Glycerol-3-phosphate acyltransferase

Genes in the diagram:
GPAM

Metabolites:
CDP-DG(12:0/18:0); CDP-DG(i-19:0/i-20:0); Coenzyme A; Cytidine monophosphate; Cytidine triphosphate; Dihydroxyacetone phosphate; Glycerol 3-phosphate; Hydrogen Ion; Lauroyl-CoA; LysoPA(12:0/0:0); NAD; NADH; PA(12:0/18:0); PG(16:0/16:0); PGP(12:0/18:0); Phosphate; Pyrophosphate; Stearoyl-CoA; Water

Reactions among these elements:
1. Dihydroxyacetone phosphate + NADH => Glycerol 3-phosphate + NAD; catalyst: Glycerol-3-phosphate dehydrogenase [NAD(+)], cytoplasmic (GPD1)
2. Lauroyl-CoA + Glycerol 3-phosphate => Coenzyme A + LysoPA(12:0/0:0); catalyst: Glycerol-3-phosphate acyltransferase (GPAM), glycerol-3-phosphate acyltransferase

References:
PMID 16678169, PMID 21173190, PMID 22409430, PMID 16460752